AGORA2 Enterococcus faecalis SF105: Aminosugar metabolism
Organism: Enterococcus faecalis SF105
12 reactions and 16 genes.

1. N-Acetylglucosamine Kinase (ACGAMK), EC 2.7.1.59
   N-acetyl-D-glucosamine + ATP → N-acetyl-D-glucosamine 6-phosphate(2-) + ADP + H+  (cytosol)

2. N-Acetylglucosamine-6-Phosphate Deacetylase (AGDC), EC 3.5.1.25
   N-acetyl-D-glucosamine 6-phosphate(2-) + H2O → Acetate + D-Glucosamine 6-phosphate  (cytosol)
   Genes: UM9_RS13430 or UM9_RS08645

3. Glucosamine-6-Phosphate Deaminase (G6PDA), EC 3.5.99.6
   D-Glucosamine 6-phosphate + H2O → D-Fructose 6-phosphate + Ammonium  (cytosol)
   Genes: UM9_RS06220 or UM9_RS06295

4. Glutamine-Fructose-6-Phosphate Transaminase (GF6PTA), EC 2.6.1.16
   D-Fructose 6-phosphate + L-glutamine → D-Glucosamine 6-phosphate + L-glutamate  (cytosol)
   Genes: 1158658.3.2423.peg

5. N-acetylmannosamine 6-phosphate epimerase (AMANAPEr), EC 5.1.3.9
   N-acetyl-D-mannosamine 6-phosphate(2-) ⇌ N-acetyl-D-glucosamine 6-phosphate(2-)  (cytosol)
   Genes: UM9_RS09380

6. UDP-N-Acetylglucosamine Diphosphorylase (UAGDP), EC 2.7.7.23
   N-Acetyl-D-glucosamine 1-phosphate + H+ + UTP → Diphosphate + UDP-N-acetyl-alpha-D-glucosamine(2-)  (cytosol)
   Genes: 1158658.3.105_5_4.peg

7. UDP-N-acetylglucosamine 2-epimerase (UAG2E), EC 5.1.3.14
   UDP-N-acetyl-alpha-D-glucosamine(2-) ⇌ UDP-N-acetyl-D-mannosamine  (cytosol)
   Genes: UM9_RS06775

8. beta-1,4-N-acetylmannosaminyltransferase (UACMAMAT), EC 2.4.1.187
   UDP-N-acetyl-D-mannosamine + Undecaprenyl diphospho N-acetyl-glucosamine ⇌ N-Acetyl-beta-D-mannosaminyl-1,4-N-acetyl-D- glucosaminyldiphosphoundecaprenol + H+ + UDP  (cytosol)
   Genes: UM9_RS12735

9. UDP-N-acetyl-D-glucosamine 2-epimerase (Hydrolysis) (UAG2EMA), EC 3.2.1.183, 5.1.3.14, 5.1.3.7
   H2O + UDP-N-acetyl-alpha-D-glucosamine(2-) ⇌ N-acetyl-D-mannosamine + H+ + UDP  (cytosol)
   Genes: UM9_RS06775

10. UDP-N-Acetylglucosamine 4-Epimerase (UAG4E), EC 5.1.3.7
   UDP-N-acetyl-alpha-D-glucosamine(2-) ⇌ UDP-N-acetyl-D-galactosamine(2-)  (cytosol)
   Genes: UM9_RS19555 or UM9_RS12080 or UM9_RS16775 or UM9_RS09705

11. UDP-N-acetylglucosamine 1-carboxyvinyltransferase (EC 2.5.1.7) (UAGCVT_r)
   Phosphoenolpyruvate + UDP-N-acetyl-alpha-D-glucosamine(2-) ⇌ phosphate + UDP-N-acetyl-3-O-(1-carboxyvinyl)-D-glucosamine  (cytosol)
   Genes: UM9_RS12575 or UM9_RS18410

12. UDPgalactopyranose mutase (UDPGALM), EC 5.4.99.9
   UDP-D-galactose(2-) → UDP-D-galacto-1,4-furanose  (cytosol)
   Genes: UM9_RS18020